A KEGG organism pathway
Organism: Lysinibacillus sp. CD3-6 (Prokaryotes > Bacteria > Bacilli > Lysinibacillus) (part 2 of 2)
Genes are placed on KEGG's reference pathway by orthology. The organism may not use every step.

[Further reactions]
- Acetate <=> Acetyl-CoA. ATP + Acetate + CoA <=> AMP + Diphosphate + Acetyl-CoA (R00235, EC 6.2.1.1). Catalysed by acetyl-CoA synthetase: FH508_0018080, acsA (FH508_0018195), FH508_0022780.
- Propanoyl-CoA + Acetyl-CoA <=> 2-Methylacetoacetyl-CoA. Propanoyl-CoA + Acetyl-CoA <=> CoA + 2-Methylacetoacetyl-CoA (R00927, EC 2.3.1.16). Catalysed by acetyl-CoA acyltransferase: FH508_0007885, FH508_0019335, FH508_0022100.
- Acetaldehyde <=> Acetate. Acetaldehyde + NADP+ + H2O <=> Acetate + NADPH + H+ (R00711, EC 1.2.1.-). Catalysed by aldehyde dehydrogenase: FH508_0023235.
- Malonyl-CoA <=> Dodecanoyl-[acyl-carrier protein]. Malonyl-CoA + Acetyl-CoA <=> Dodecanoyl-[acyl-carrier protein] (R11671). Catalysed by 3-oxoacyl-[acyl-carrier protein] reductase: FH508_0001595, FH508_0002040, FH508_0004605, fabG (FH508_0005320), FH508_0005845, FH508_0008310, FH508_0009470, FH508_0011095, fabG (FH508_0011335); enoyl-[acyl-carrier protein] reductase I: FH508_0007745; [acyl-carrier-protein] S-malonyltransferase: fabD.
- L-Aspartate <=> Oxaloacetate. L-Aspartate + 2-Oxoglutarate <=> Oxaloacetate + L-Glutamate (R00355, EC 2.6.1.1). Catalysed by aspartate aminotransferase: FH508_0008405.
- Oxaloacetate <=> Phosphoenolpyruvate. ATP + Oxaloacetate <=> ADP + Phosphoenolpyruvate + CO2 (R00341, EC 4.1.1.49). Catalysed by phosphoenolpyruvate carboxykinase (ATP): pckA (FH508_0018535).
- sn-Glycerol 1-phosphate <=> Heptaprenylglyceryl phosphate. sn-Glycerol 1-phosphate + all-trans-Heptaprenyl diphosphate <=> Heptaprenylglyceryl phosphate + Diphosphate (R12699, EC 2.5.1.-). Catalysed by heptaprenylglyceryl phosphate synthase: FH508_0021135.
- Heptaprenylglycerol <=> Diacetylheptaprenylglycerol. Heptaprenylglycerol + 2 Acetyl-CoA <=> Diacetylheptaprenylglycerol + 2 CoA (R12701, EC 2.3.1.-). Catalysed by heptaprenylglycerol acetyltransferase: FH508_0020000.
- Pyruvate <=> Phosphoenolpyruvate. ATP + Pyruvate <=> ADP + Phosphoenolpyruvate (R00200, EC 2.7.1.40). Catalysed by pyruvate kinase: pyk (FH508_0017995).
- Pyruvate <=> Acetyl-CoA. Pyruvate + CoA + NAD+ <=> Acetyl-CoA + CO2 + NADH + H+ (R00209, EC 1.2.1.104). Catalysed by pyruvate dehydrogenase E1 component subunit alpha: pdhA (FH508_0004585); pyruvate dehydrogenase E1 component subunit beta: FH508_0004590; dihydrolipoyl dehydrogenase: lpdA; pyruvate dehydrogenase E2 component (dihydrolipoyllysine-residue acetyltransferase): FH508_0004595.
- Pyruvate <=> Acetyl-CoA. 2 Reduced ferredoxin + Acetyl-CoA + CO2 + 2 H+ <=> 2 Oxidized ferredoxin + Pyruvate + CoA (R01196, EC 1.2.7.11). Catalysed by 2-oxoglutarate/2-oxoacid ferredoxin oxidoreductase subunit alpha: FH508_0005940; 2-oxoglutarate/2-oxoacid ferredoxin oxidoreductase subunit beta: FH508_0005945.
- L-Tyrosine <=> 3-(4-Hydroxyphenyl)pyruvate. L-Tyrosine + 2-Oxoglutarate <=> 3-(4-Hydroxyphenyl)pyruvate + L-Glutamate (R00734, EC 2.6.1.1, 2.6.1.9). Catalysed by aspartate aminotransferase: FH508_0008405; histidinol-phosphate aminotransferase: hisC.
- Dimethylallyl diphosphate <=> tRNA containing 6-isopentenyladenosine. Dimethylallyl diphosphate + tRNA adenine <=> Diphosphate + tRNA containing 6-isopentenyladenosine (R01122, EC 2.5.1.75). Catalysed by tRNA dimethylallyltransferase: miaA (FH508_0006030).
- Dimethylallyl diphosphate <=> 1-Hydroxy-2-methyl-2-butenyl 4-diphosphate. Dimethylallyl diphosphate + 2 Oxidized ferredoxin + H2O <=> 1-Hydroxy-2-methyl-2-butenyl 4-diphosphate + 2 Reduced ferredoxin + 2 H+ (R08210, EC 1.17.7.4). Catalysed by 4-hydroxy-3-methylbut-2-en-1-yl diphosphate reductase: FH508_0015870.
- Menaquinone <=> Menaquinol. Menaquinone + H+ + NADH <=> Menaquinol + NAD+ (R02964, EC 1.6.5.2). Catalysed by NAD(P)H dehydrogenase (quinone): FH508_0008365.
- Phylloquinol <=> Phylloquinone. Phylloquinone + NADH + H+ <=> Phylloquinol + NAD+ (R03816, EC 1.6.5.2). Catalysed by NAD(P)H dehydrogenase (quinone): FH508_0008365.
- L-Valine <=> 3-Methyl-2-oxobutanoic acid. L-Valine + H2O + NAD+ <=> 3-Methyl-2-oxobutanoic acid + Ammonia + NADH + H+ (R01434, EC 1.4.1.9). Catalysed by leucine dehydrogenase: FH508_0014725.
- L-Isoleucine <=> (S)-3-Methyl-2-oxopentanoic acid. L-Isoleucine + NAD+ + H2O <=> (S)-3-Methyl-2-oxopentanoic acid + Ammonia + NADH + H+ (R02196, EC 1.4.1.9). Catalysed by leucine dehydrogenase: FH508_0014725.
- 2-Oxoglutarate <=> Succinyl-CoA. 2 Reduced ferredoxin + Succinyl-CoA + CO2 + 2 H+ <=> 2 Oxidized ferredoxin + 2-Oxoglutarate + CoA (R01197, EC 1.2.7.11, 1.2.7.3). Catalysed by 2-oxoglutarate/2-oxoacid ferredoxin oxidoreductase subunit alpha: FH508_0005940; 2-oxoglutarate/2-oxoacid ferredoxin oxidoreductase subunit beta: FH508_0005945.
- 2-Oxoglutarate <=> Succinyl-CoA. 2-Oxoglutarate + CoA + NAD+ <=> Succinyl-CoA + CO2 + NADH + H+ (R08549, EC 1.2.1.105). Catalysed by 2-oxoglutarate dehydrogenase E1 component: FH508_0012030; dihydrolipoyl dehydrogenase: lpdA; 2-oxoglutarate dehydrogenase E2 component (dihydrolipoamide succinyltransferase): odhB (FH508_0012025).
- L-Glutamate <=> L-Glutamyl 5-phosphate. ATP + L-Glutamate <=> ADP + L-Glutamyl 5-phosphate (R00239, EC 2.7.2.11). Catalysed by glutamate 5-kinase: proB (FH508_0009545).
- L-Glutamate <=> N-Acetyl-L-glutamate. Acetyl-CoA + L-Glutamate <=> CoA + N-Acetyl-L-glutamate (R00259, EC 2.3.1.1). Catalysed by glutamate N-acetyltransferase / amino-acid N-acetyltransferase: argJ (FH508_0018185).
- N-Acetyl-L-glutamate <=> N-Acetyl-L-glutamate 5-phosphate. ATP + N-Acetyl-L-glutamate <=> ADP + N-Acetyl-L-glutamate 5-phosphate (R02649, EC 2.7.2.8). Catalysed by acetylglutamate kinase: argB (FH508_0018180).
- Links L-2,4-Diaminobutanoate and 1,3-Diaminopropane. L-2,4-Diaminobutanoate <=> 1,3-Diaminopropane + CO2 (R07650, EC 4.1.1.86). Catalysed by L-2,4-diaminobutyrate decarboxylase: FH508_0016185.
- Uroporphyrinogen I <=> Coproporphyrinogen I. Uroporphyrinogen I <=> Coproporphyrinogen I + 4 CO2 (R04972, EC 4.1.1.37). Catalysed by uroporphyrinogen decarboxylase: hemE.
- Coproporphyrinogen III <=> Coproporphyrin III. Coproporphyrinogen III + 3 Oxygen <=> Coproporphyrin III + 3 Hydrogen peroxide (R04178, EC 1.3.3.15). Catalysed by protoporphyrinogen/coproporphyrinogen III oxidase: hemY, FH508_0021350.
- Heme <=> Heme O. Heme + H2O + trans,trans-Farnesyl diphosphate <=> Heme O + Diphosphate (R07411, EC 2.5.1.141). Catalysed by heme o synthase: cyoE (FH508_0004735), cyoE (FH508_0015690).
- Heme O <=> Heme A. Heme O + H2O + 2 Acceptor <=> Heme A + 2 Reduced acceptor (R07412, EC 1.17.99.9). Catalysed by heme a synthase: FH508_0004730.
- Heme <=> 5-Oxo-delta-bilirubin. Heme + 5 Reduced acceptor + 4 Oxygen <=> 5-Oxo-delta-bilirubin + Fe2+ + Formaldehyde + 5 Acceptor + 4 H2O (R10468, EC 1.14.99.48). Catalysed by heme oxygenase (staphylobilin-producing): FH508_0007410, FH508_0021980, FH508_0023325.
- 3-Phospho-D-glycerate <=> 3-Phospho-D-glyceroyl phosphate. ATP + 3-Phospho-D-glycerate <=> ADP + 3-Phospho-D-glyceroyl phosphate (R01512, EC 2.7.2.3). Catalysed by phosphoglycerate kinase: FH508_0019865.
- 3-Phospho-D-glycerate <=> 3-Phosphonooxypyruvate. 3-Phospho-D-glycerate + NAD+ <=> 3-Phosphonooxypyruvate + NADH + H+ (R01513, EC 1.1.1.95). Catalysed by D-3-phosphoglycerate dehydrogenase / 2-oxoglutarate reductase: serA (FH508_0020230).
- L-Serine <=> Pyruvate. L-Serine <=> Pyruvate + Ammonia (R00220, EC 4.3.1.17, 4.3.1.19). Catalysed by L-serine dehydratase: sdaAB (FH508_0005285), sdaAA (FH508_0005290); threonine dehydratase: ilvA (FH508_0002340), FH508_0002485.
- L-Serine <=> O-Phospho-L-serine. O-Phospho-L-serine + H2O <=> L-Serine + Orthophosphate (R00582, EC 3.1.3.3). Catalysed by phosphoserine phosphatase: FH508_0020235.
- O-Phospho-L-serine <=> 3-Phosphonooxypyruvate. O-Phospho-L-serine + 2-Oxoglutarate <=> 3-Phosphonooxypyruvate + L-Glutamate (R04173, EC 2.6.1.52). Catalysed by phosphoserine aminotransferase: serC (FH508_0015745).
- L-Cystathionine <=> L-Homocysteine. L-Cystathionine + H2O <=> L-Homocysteine + Ammonia + Pyruvate (R01286, EC 4.4.1.13). Catalysed by cysteine-S-conjugate beta-lyase: FH508_0014285; cysteine-S-conjugate beta-lyase: FH508_0011790, FH508_0018955.
- L-Homocysteine <=> L-Methionine. 5-Methyltetrahydrofolate + L-Homocysteine <=> Tetrahydrofolate + L-Methionine (R00946, EC 2.1.1.13). Catalysed by 5-methyltetrahydrofolate--homocysteine methyltransferase: metH (FH508_0021340); methionine synthase / methylenetetrahydrofolate reductase (NADH): FH508_0021345.
- 2-(2'-Methylthio)ethylmalic acid <=> 3-(2'-Methylthio)ethylmalic acid (R08620, EC 4.2.1.170). Catalysed by 3-isopropylmalate/(R)-2-methylmalate dehydratase large subunit: leuC.
- 2-Oxo-5-methylthiopentanoic acid <=> Homomethionine. 2-Oxo-5-methylthiopentanoic acid + L-Amino acid <=> Homomethionine + 2-Oxo acid (R08622, EC 2.6.1.-). Catalysed by branched-chain amino acid aminotransferase: FH508_0006890.
- L-Homocysteine <=> L-Methionine. 5-Methyltetrahydropteroyltri-L-glutamate + L-Homocysteine <=> Tetrahydropteroyltri-L-glutamate + L-Methionine (R04405, EC 2.1.1.14). Catalysed by 5-methyltetrahydropteroyltriglutamate--homocysteine methyltransferase: metE (FH508_0010155).
- D-Glycerate <=> 2-Phospho-D-glycerate. D-Glycerate + ATP <=> 2-Phospho-D-glycerate + ADP (R08572, EC 2.7.1.165). Catalysed by glycerate 2-kinase: FH508_0020255.
- 2-Phospho-D-glycerate <=> Phosphoenolpyruvate. 2-Phospho-D-glycerate <=> Phosphoenolpyruvate + H2O (R00658, EC 4.2.1.11). Catalysed by enolase 1/2/3: eno (FH508_0019850).
- 2-Phospho-D-glycerate <=> 3-Phospho-D-glycerate (R01518, EC 5.4.2.11, 5.4.2.12). Catalysed by 2,3-bisphosphoglycerate-dependent phosphoglycerate mutase: FH508_0022560; 2,3-bisphosphoglycerate-independent phosphoglycerate mutase: gpmI (FH508_0019855).
- Ammonia <=> Carbamoyl phosphate. ATP + Ammonia + HCO3- <=> ADP + Carbamoyl phosphate + H2O (R00150, EC 2.7.2.2). Catalysed by carbamate kinase: arcC (FH508_0012175).
- Ammonia <=> L-Glutamine. L-Glutamine + H2O <=> L-Glutamate + Ammonia (R00256, EC 3.5.1.2, 6.3.5.5). Catalysed by glutaminase: FH508_0015100; carbamoyl-phosphate synthase large subunit: carB; carbamoyl-phosphate synthase small subunit: FH508_0005050; phosphoribosylformylglycinamidine synthase subunit PurQ / glutaminase: purQ (FH508_0021190).
- L-Proline <=> (S)-1-Pyrroline-5-carboxylate. L-Proline + NAD+ <=> (S)-1-Pyrroline-5-carboxylate + NADH + H+ (R01248, EC 1.5.1.2). Catalysed by pyrroline-5-carboxylate reductase: proC (FH508_0014365), proC (FH508_0015695).
- L-Proline <=> (S)-1-Pyrroline-5-carboxylate. L-Proline + NADP+ <=> (S)-1-Pyrroline-5-carboxylate + NADPH + H+ (R01251, EC 1.5.1.2). Catalysed by pyrroline-5-carboxylate reductase: proC.
- L-Proline <=> (S)-1-Pyrroline-5-carboxylate. L-Proline + Quinone <=> (S)-1-Pyrroline-5-carboxylate + Hydroquinone (R01253, EC 1.5.5.2). Catalysed by proline dehydrogenase: FH508_0021310.
- ATP + Glycerol <=> ADP + sn-Glycerol 3-phosphate (R00847, EC 2.7.1.30). Catalysed by glycerol kinase: glpK (FH508_0006015).
- Links D-Glyceraldehyde and D-Glycerate. D-Glyceraldehyde + NAD+ + H2O <=> D-Glycerate + NADH + H+ (R01752, EC 1.2.1.3). Catalysed by aldehyde dehydrogenase (NAD+): FH508_0003850, FH508_0009475.
- CDP-diacylglycerol <=> Phosphatidylserine. CDP-diacylglycerol + L-Serine <=> CMP + Phosphatidylserine (R01800, EC 2.7.8.8). Catalysed by CDP-diacylglycerol---serine O-phosphatidyltransferase: pssA (FH508_0016390).
- Phosphatidylserine <=> Phosphatidylethanolamine. Phosphatidylserine <=> Phosphatidylethanolamine + CO2 (R02055, EC 4.1.1.65). Catalysed by phosphatidylserine decarboxylase: FH508_0016385.
- Phosphatidate <=> CDP-diacylglycerol. CTP + Phosphatidate <=> Diphosphate + CDP-diacylglycerol (R01799, EC 2.7.7.41). Catalysed by phosphatidate cytidylyltransferase: FH508_0005650.
- Phosphatidate <=> 1-Acyl-sn-glycerol 3-phosphate. Phosphatidate + CoA <=> 1-Acyl-sn-glycerol 3-phosphate + Acyl-CoA (R02241, EC 2.3.1.51). Catalysed by 1-acyl-sn-glycerol-3-phosphate acyltransferase: FH508_0022170.
- 1,2-Diacyl-sn-glycerol <=> Phosphatidate. ATP + 1,2-Diacyl-sn-glycerol <=> ADP + Phosphatidate (R02240, EC 2.7.1.107). Catalysed by diacylglycerol kinase (ATP): FH508_0021090.
- ADP <=> ATP. ATP + NDP <=> ADP + Nucleoside triphosphate (R00331, EC 2.7.4.6). Catalysed by nucleoside-diphosphate kinase: ndk (FH508_0007880).
- L-Ornithine <=> L-Glutamate 5-semialdehyde. L-Ornithine + 2-Oxoglutarate <=> L-Glutamate 5-semialdehyde + L-Glutamate (R00667, EC 2.6.1.13). Catalysed by ornithine--oxo-acid transaminase: FH508_0018915.
- L-Glutamate 5-semialdehyde <=> L-Glutamyl 5-phosphate. L-Glutamate 5-semialdehyde + Orthophosphate + NADP+ <=> L-Glutamyl 5-phosphate + NADPH + H+ (R03313, EC 1.2.1.41). Catalysed by glutamate-5-semialdehyde dehydrogenase: FH508_0009540.
- N-Acetyl-L-glutamate 5-semialdehyde <=> N-Acetyl-L-glutamate 5-phosphate. N-Acetyl-L-glutamate 5-semialdehyde + Orthophosphate + NADP+ <=> N-Acetyl-L-glutamate 5-phosphate + NADPH + H+ (R03443, EC 1.2.1.38). Catalysed by N-acetyl-gamma-glutamyl-phosphate reductase: argC (FH508_0018190).
- sn-Glycerol 3-phosphate <=> Glycerone phosphate. sn-Glycerol 3-phosphate + NAD+ <=> Glycerone phosphate + NADH + H+ (R00842, EC 1.1.1.94). Catalysed by glycerol-3-phosphate dehydrogenase (NAD(P)+): FH508_0007830.
- sn-Glycerol 3-phosphate <=> Glycerone phosphate. sn-Glycerol 3-phosphate + NADP+ <=> Glycerone phosphate + NADPH + H+ (R00844, EC 1.1.1.94). Catalysed by glycerol-3-phosphate dehydrogenase (NAD(P)+): FH508_0007830.
- sn-Glycerol 3-phosphate <=> Glycerone phosphate. sn-Glycerol 3-phosphate + FAD <=> Glycerone phosphate + FADH2 (R00848, EC 1.1.5.3). Catalysed by glycerol-3-phosphate dehydrogenase: FH508_0006020.
- sn-Glycerol 3-phosphate <=> 1-Acyl-sn-glycerol 3-phosphate. Acyl phosphate + sn-Glycerol 3-phosphate <=> 1-Acyl-sn-glycerol 3-phosphate + Orthophosphate (R12241, EC 2.3.1.275). Catalysed by acyl phosphate:glycerol-3-phosphate acyltransferase: FH508_0001755, plsY (FH508_0011390).
- D-Ribulose 5-phosphate <=> D-Xylulose 5-phosphate (R01529, EC 5.1.3.1). Catalysed by ribulose-phosphate 3-epimerase: rpe (FH508_0005230).
- 2-Polyprenyl-6-methoxy-1,4-benzoquinone <=> 2-Polyprenyl-3-methyl-6-methoxy-1,4-benzoquinone. 2-Polyprenyl-6-methoxy-1,4-benzoquinone + S-Adenosyl-L-methionine <=> 2-Polyprenyl-3-methyl-6-methoxy-1,4-benzoquinone + S-Adenosyl-L-homocysteine (R08774). Catalysed by demethylmenaquinone methyltransferase / 2-methoxy-6-polyprenyl-1,4-benzoquinol methylase: FH508_0007870.
- D-Fructose 6-phosphate <=> D-Fructose 1,6-bisphosphate. ATP + D-Fructose 6-phosphate <=> ADP + D-Fructose 1,6-bisphosphate (R00756, EC 2.7.1.11). Catalysed by 6-phosphofructokinase 1: pfkA (FH508_0018000).
- D-Fructose 1,6-bisphosphate <=> Glycerone phosphate + D-Glyceraldehyde 3-phosphate (R01068, EC 4.1.2.13). Catalysed by fructose-bisphosphate aldolase, class II: FH508_0002595.
- D-Glyceraldehyde 3-phosphate <=> Glycerone phosphate (R01015, EC 5.3.1.1). Catalysed by triosephosphate isomerase (TIM): tpiA (FH508_0019860).
- D-Glyceraldehyde 3-phosphate <=> 3-Phospho-D-glyceroyl phosphate. D-Glyceraldehyde 3-phosphate + Orthophosphate + NAD+ <=> 3-Phospho-D-glyceroyl phosphate + NADH + H+ (R01061, EC 1.2.1.12, 1.2.1.59). Catalysed by glyceraldehyde 3-phosphate dehydrogenase (phosphorylating): gap (FH508_0019870); glyceraldehyde-3-phosphate dehydrogenase (NAD(P)+) (phosphorylating): FH508_0017910.
- D-Glyceraldehyde 3-phosphate <=> 3-Phospho-D-glyceroyl phosphate. D-Glyceraldehyde 3-phosphate + Orthophosphate + NADP+ <=> 3-Phospho-D-glyceroyl phosphate + NADPH + H+ (R01063, EC 1.2.1.59). Catalysed by glyceraldehyde-3-phosphate dehydrogenase (NAD(P)+) (phosphorylating): FH508_0017910.
- D-Glyceraldehyde 3-phosphate + D-Fructose 6-phosphate <=> D-Erythrose 4-phosphate + D-Xylulose 5-phosphate. D-Fructose 6-phosphate + D-Glyceraldehyde 3-phosphate <=> D-Erythrose 4-phosphate + D-Xylulose 5-phosphate (R01067, EC 2.2.1.1). Catalysed by transketolase: tkt (FH508_0006560).
- D-Glyceraldehyde 3-phosphate + Sedoheptulose 7-phosphate <=> D-Xylulose 5-phosphate + D-Ribose 5-phosphate. Sedoheptulose 7-phosphate + D-Glyceraldehyde 3-phosphate <=> D-Ribose 5-phosphate + D-Xylulose 5-phosphate (R01641, EC 2.2.1.1). Catalysed by transketolase: tkt.
- D-Ribose 5-phosphate <=> 5-Phospho-alpha-D-ribose 1-diphosphate. ATP + D-Ribose 5-phosphate <=> AMP + 5-Phospho-alpha-D-ribose 1-diphosphate (R01049, EC 2.7.6.1). Catalysed by ribose-phosphate pyrophosphokinase: FH508_0000375.
- D-Ribose 5-phosphate <=> D-Ribulose 5-phosphate (R01056, EC 5.3.1.6). Catalysed by ribose 5-phosphate isomerase B: rpiB (FH508_0002705).
- D-Glyceraldehyde 3-phosphate + Sedoheptulose 7-phosphate <=> D-Erythrose 4-phosphate + D-Fructose 6-phosphate. Sedoheptulose 7-phosphate + D-Glyceraldehyde 3-phosphate <=> D-Erythrose 4-phosphate + D-Fructose 6-phosphate (R08575, EC 2.2.1.2). Catalysed by transaldolase: fsa (FH508_0002600).
- D-Fructose 6-phosphate <=> D-Fructose 1,6-bisphosphate. D-Fructose 1,6-bisphosphate + H2O <=> D-Fructose 6-phosphate + Orthophosphate (R00762, EC 3.1.3.11). Catalysed by fructose-1,6-bisphosphatase II: glpX (FH508_0002610).
- L-2-Aminoadipate <=> 2-Oxoadipate. L-2-Aminoadipate + 2-Oxoglutarate <=> 2-Oxoadipate + L-Glutamate (R01939, EC 2.6.1.39). Catalysed by 2-aminoadipate transaminase: FH508_0014560.
- 2-Oxoadipate <=> Glutaryl-CoA. 2-Oxoadipate + CoA + NAD+ <=> Glutaryl-CoA + CO2 + NADH + H+ (R01933, EC 1.2.1.-). Catalysed by dihydrolipoyl dehydrogenase: lpdA; 2-oxoglutarate dehydrogenase E2 component (dihydrolipoamide succinyltransferase): odhB.
- Indole <=> L-Tryptophan. L-Serine + Indole <=> L-Tryptophan + H2O (R00674, EC 4.2.1.20). Catalysed by tryptophan synthase alpha chain: trpA; tryptophan synthase beta chain: trpB.
- meso-2,6-Diaminoheptanedioate <=> L-2-Amino-6-oxoheptanedioate. meso-2,6-Diaminoheptanedioate + NADP+ + H2O <=> L-2-Amino-6-oxoheptanedioate + Ammonia + NADPH + H+ (R02755, EC 1.4.1.16). Catalysed by diaminopimelate dehydrogenase: FH508_0011280.
- L-Arginine <=> Urea + L-Ornithine. L-Arginine + H2O <=> L-Ornithine + Urea (R00551, EC 3.5.3.1). Catalysed by arginase: rocF (FH508_0010475), rocF (FH508_0022745).
- L-Arginine <=> Agmatine. L-Arginine <=> Agmatine + CO2 (R00566, EC 4.1.1.19). Catalysed by arginine decarboxylase: FH508_0004630.
- Agmatine <=> Putrescine. Agmatine + H2O <=> Putrescine + Urea (R01157, EC 3.5.3.11). Catalysed by agmatinase: speB (FH508_0002465).
- Agmatine <=> N1-[(S)-3-amino-3-carboxypropyl]agmatine. N1-[(S)-3-amino-3-carboxypropyl]agmatine + NADP+ + H2O <=> Agmatine + L-Aspartate 4-semialdehyde + NADPH + H+ (R13291, EC 1.5.1.55). Catalysed by carboxyaminopropylagmatine dehydrogenase: FH508_0014640.
- N1-[(S)-3-amino-3-carboxypropyl]agmatine <=> N1-(3-Aminopropyl)agmatine. N1-[(S)-3-amino-3-carboxypropyl]agmatine <=> N1-(3-Aminopropyl)agmatine + CO2 (R13284, EC 4.1.1.127). Catalysed by carboxyaminopropylagmatine decarboxylase: nspC (FH508_0014645).
- Propanoyl-CoA <=> (S)-Methylmalonyl-CoA. ATP + Propanoyl-CoA + HCO3- <=> ADP + Orthophosphate + (S)-Methylmalonyl-CoA (R01859, EC 6.4.1.3). Catalysed by propionyl-CoA carboxylase beta subunit: FH508_0014665.
- Prephenate <=> 3-(4-Hydroxyphenyl)pyruvate. Prephenate + NAD+ <=> 3-(4-Hydroxyphenyl)pyruvate + CO2 + NADH + H+ (R01728, EC 1.3.1.12). Catalysed by prephenate dehydrogenase: FH508_0007930.
- Isocitrate <=> Oxalosuccinate. Isocitrate + NADP+ <=> Oxalosuccinate + NADPH + H+ (R01899, EC 1.1.1.42). Catalysed by isocitrate dehydrogenase: icd (FH508_0017975).
- Oxalosuccinate <=> 2-Oxoglutarate. Oxalosuccinate <=> 2-Oxoglutarate + CO2 (R00268, EC 1.1.1.42). Catalysed by isocitrate dehydrogenase: icd.
- (S)-Malate <=> Oxaloacetate. (S)-Malate + Quinone <=> Oxaloacetate + Hydroquinone (R00361, EC 1.1.5.4). Catalysed by malate dehydrogenase (quinone): FH508_0008300.
- (S)-Malate <=> Fumarate. (S)-Malate <=> Fumarate + H2O (R01082, EC 4.2.1.2). Catalysed by fumarate hydratase, class I: FH508_0020715; fumarate hydratase, class II: fumC (FH508_0010445).
- 6-Phospho-D-gluconate <=> D-Ribulose 5-phosphate. 6-Phospho-D-gluconate + NADP+ <=> D-Ribulose 5-phosphate + CO2 + NADPH + H+ (R01528, EC 1.1.1.44). Catalysed by 6-phosphogluconate dehydrogenase: gnd (FH508_0023580).
- 6-Phospho-D-gluconate <=> D-Ribulose 5-phosphate. 6-Phospho-D-gluconate + NAD+ <=> D-Ribulose 5-phosphate + CO2 + NADH + H+ (R10221, EC 1.1.1.343). Catalysed by 6-phosphogluconate dehydrogenase: gnd.
- D-Gluconic acid <=> 6-Phospho-D-gluconate. ATP + D-Gluconic acid <=> ADP + 6-Phospho-D-gluconate (R01737, EC 2.7.1.12). Catalysed by gluconokinase: gntK (FH508_0023570).
- 1D-myo-Inositol 3-phosphate <=> myo-Inositol. 1D-myo-Inositol 3-phosphate + H2O <=> myo-Inositol + Orthophosphate (R01187, EC 3.1.3.25). Catalysed by myo-inositol-1(or 4)-monophosphatase: FH508_0004655.
- Starch <=> Maltose + Dextrin. Starch <=> Dextrin + Maltose (R02112, EC 3.2.1.133). Catalysed by cyclomaltodextrinase / maltogenic alpha-amylase / neopullulanase: FH508_0003460.
- Maltodextrin <=> Maltose. Maltodextrin + H2O <=> Maltose (R11262, EC 3.2.1.133). Catalysed by cyclomaltodextrinase / maltogenic alpha-amylase / neopullulanase: FH508_0003460.
- L-Homoserine <=> O-Succinyl-L-homoserine. Succinyl-CoA + L-Homoserine <=> CoA + O-Succinyl-L-homoserine (R01777, EC 2.3.1.46). Catalysed by homoserine O-succinyltransferase/O-acetyltransferase: metA (FH508_0011360).
- O-Succinyl-L-homoserine <=> Succinate + L-Cystathionine. O-Succinyl-L-homoserine + L-Cysteine <=> L-Cystathionine + Succinate (R03260, EC 2.5.1.48). Catalysed by cystathionine gamma-synthase: FH508_0014280.
- Succinate <=> Succinyl-CoA. ATP + Succinate + CoA <=> ADP + Orthophosphate + Succinyl-CoA (R00405, EC 6.2.1.5). Catalysed by succinyl-CoA synthetase alpha subunit: sucD (FH508_0005410); succinyl-CoA synthetase beta subunit: sucC (FH508_0005405).
- Succinate <=> Fumarate. Quinone + Succinate <=> Hydroquinone + Fumarate (R02164, EC 1.3.5.1). Catalysed by succinate dehydrogenase flavoprotein subunit: sdhA (FH508_0017590); succinate dehydrogenase iron-sulfur subunit: sdhB (FH508_0017585); succinate dehydrogenase cytochrome b subunit: FH508_0017595.
- Succinate <=> Succinyl-CoA. Succinyl-CoA + Acetate <=> Acetyl-CoA + Succinate (R10343, EC 2.8.3.18). Catalysed by succinyl-CoA:acetate CoA-transferase: FH508_0001750, FH508_0021805.
- L-Threonine <=> Glycine. L-Threonine <=> Glycine + Acetaldehyde (R00751, EC 4.1.2.48). Catalysed by threonine aldolase: FH508_0006350.
- L-Threonine <=> 2-Oxobutanoate. L-Threonine <=> 2-Oxobutanoate + Ammonia (R00996, EC 4.3.1.19). Catalysed by threonine dehydratase: ilvA, FH508_0002485.
- Penicillin <=> 6-Aminopenicillanate. Penicillin + H2O <=> Carboxylate + 6-Aminopenicillanate (R02170, EC 3.5.1.11). Catalysed by penicillin G amidase: FH508_0021860; penicillin V amidase: FH508_0017090.
- Penicillin <=> Penicilloic acid. Penicillin + H2O <=> Penicilloic acid (R06363, EC 3.5.2.6). Catalysed by beta-lactamase class A: bla (FH508_0017415).
- Fe-coproporphyrin III <=> Coproporphyrin III. Fe-coproporphyrin III + 2 H+ <=> Coproporphyrin III + Fe2+ (R11329, EC 4.99.1.9). Catalysed by protoporphyrin/coproporphyrin ferrochelatase: FH508_0007430, hemH.
- Aminofructose 6-phosphate <=> Iminoerythrose 4-phosphate. Aminofructose 6-phosphate + D-Ribose 5-phosphate <=> Iminoerythrose 4-phosphate + Sedoheptulose 7-phosphate (R06590, EC 2.2.1.1). Catalysed by transketolase: tkt.
- AMP <=> ADP. ATP + AMP <=> 2 ADP (R00127, EC 2.7.4.3). Catalysed by adenylate kinase: FH508_0022895.
- IMP <=> 1-(5'-Phosphoribosyl)-5-formamido-4-imidazolecarboxamide. IMP + H2O <=> 1-(5'-Phosphoribosyl)-5-formamido-4-imidazolecarboxamide (R01127, EC 3.5.4.10). Catalysed by phosphoribosylaminoimidazolecarboxamide formyltransferase / IMP cyclohydrolase: purH (FH508_0021165).
- IMP <=> Xanthosine 5'-phosphate. IMP + NAD+ + H2O <=> Xanthosine 5'-phosphate + NADH + H+ (R01130, EC 1.1.1.205). Catalysed by IMP dehydrogenase: guaB (FH508_0000085).
- Xanthosine 5'-phosphate <=> Xanthine. Xanthosine 5'-phosphate + Diphosphate <=> Xanthine + 5-Phospho-alpha-D-ribose 1-diphosphate (R02142, EC 2.4.2.22, 2.4.2.8). Catalysed by hypoxanthine phosphoribosyltransferase: hpt (FH508_0000470); xanthine phosphoribosyltransferase: FH508_0001245.
- Xanthosine <=> Xanthine. Xanthosine + H2O <=> Xanthine + D-Ribose (R02143, EC 3.2.2.1). Catalysed by purine nucleosidase: FH508_0010815.
- Xanthosine <=> Xanthine. Xanthosine + Orthophosphate <=> Xanthine + alpha-D-Ribose 1-phosphate (R02297, EC 2.4.2.1). Catalysed by purine-nucleoside phosphorylase: deoD (FH508_0012320), deoD (FH508_0023705).
- L-Asparagine <=> L-Aspartate. L-Asparagine + H2O <=> L-Aspartate + Ammonia (R00485, EC 3.5.1.1). Catalysed by L-asparaginase: FH508_0007790.
- Sulfate <=> Adenylyl sulfate. ATP + Sulfate <=> Diphosphate + Adenylyl sulfate (R00529, EC 2.7.7.4). Catalysed by sulfate adenylyltransferase: sat (FH508_0019020).
- L-Asparagine <=> L-Aspartate. ATP + L-Aspartate + L-Glutamine + H2O <=> AMP + Diphosphate + L-Asparagine + L-Glutamate (R00578, EC 6.3.5.4). Catalysed by asparagine synthase (glutamine-hydrolysing): asnB (FH508_0000095), asnB (FH508_0018345).
- Ethanol <=> Acetaldehyde. Ethanol + NAD+ <=> Acetaldehyde + NADH + H+ (R00754, EC 1.1.1.1). Catalysed by S-(hydroxymethyl)glutathione dehydrogenase / alcohol dehydrogenase: FH508_0011485, FH508_0012745; alcohol dehydrogenase, propanol-preferring: adhP (FH508_0011640); alcohol dehydrogenase: FH508_0018150.
- 5-Phosphoribosylamine <=> 5-Phospho-alpha-D-ribose 1-diphosphate. 5-Phosphoribosylamine + Diphosphate + L-Glutamate <=> L-Glutamine + 5-Phospho-alpha-D-ribose 1-diphosphate + H2O (R01072, EC 2.4.2.14). Catalysed by amidophosphoribosyltransferase: purF (FH508_0021180).
- L-Leucine <=> 4-Methyl-2-oxopentanoate. L-Leucine + H2O + NAD+ <=> 4-Methyl-2-oxopentanoate + Ammonia + NADH + H+ (R01088, EC 1.4.1.9). Catalysed by leucine dehydrogenase: FH508_0014725.
- L-Leucine <=> 4-Methyl-2-oxopentanoate. L-Leucine + 2-Oxoglutarate <=> 4-Methyl-2-oxopentanoate + L-Glutamate (R01090, EC 2.6.1.42). Catalysed by branched-chain amino acid aminotransferase: FH508_0006890.
- Butanoyl-CoA <=> Crotonoyl-CoA. Butanoyl-CoA + FAD <=> FADH2 + Crotonoyl-CoA (R01175, EC 1.3.8.1, 1.3.8.7). Catalysed by butyryl-CoA dehydrogenase: FH508_0002560; acyl-CoA dehydrogenase: FH508_0001800, FH508_0010750.
- Apo-[acyl-carrier protein] <=> Acyl-carrier protein. CoA + Apo-[acyl-carrier protein] <=> Adenosine 3',5'-bisphosphate + Acyl-carrier protein (R01625, EC 2.7.8.7). Catalysed by holo-[acyl-carrier protein] synthase: acpS (FH508_0021700).
- N-Acetylornithine <=> N-Acetyl-L-glutamate 5-semialdehyde. N-Acetylornithine + 2-Oxoglutarate <=> N-Acetyl-L-glutamate 5-semialdehyde + L-Glutamate (R02283, EC 2.6.1.11). Catalysed by acetylornithine/N-succinyldiaminopimelate aminotransferase: FH508_0018175.
- (R,R)-Butane-2,3-diol <=> (R)-Acetoin. (R,R)-Butane-2,3-diol + NAD+ <=> (R)-Acetoin + NADH + H+ (R02946, EC 1.1.1.4). Catalysed by (R,R)-butanediol dehydrogenase / meso-butanediol dehydrogenase / diacetyl reductase: FH508_0014050, FH508_0015835.
- (S)-3-Hydroxybutanoyl-CoA <=> Crotonoyl-CoA. (S)-3-Hydroxybutanoyl-CoA <=> Crotonoyl-CoA + H2O (R03026, EC 4.2.1.150). Catalysed by short-chain-enoyl-CoA hydratase: FH508_0002130.
- (S)-2-Methylbutanoyl-CoA <=> 2-Methylbut-2-enoyl-CoA. (S)-2-Methylbutanoyl-CoA + Acceptor <=> 2-Methylbut-2-enoyl-CoA + Reduced acceptor (R03172, EC 1.3.8.1, 1.3.8.7). Catalysed by butyryl-CoA dehydrogenase: FH508_0002560; acyl-CoA dehydrogenase: FH508_0001800, FH508_0010750.
- Links (S)-2-Methylbutanoyl-CoA and CoA. (S)-2-Methylbutanoyl-CoA + Enzyme N6-(dihydrolipoyl)lysine <=> CoA + [Dihydrolipoyllysine-residue (2-methylpropanoyl)transferase] S-(2-methylbutanoyl)dihydrolipoyllysine (R03174, EC 2.3.1.168). Catalysed by 2-oxoisovalerate dehydrogenase E2 component (dihydrolipoyl transacylase): FH508_0014705.
- 5-Phosphoribosylamine <=> 5'-Phosphoribosylglycinamide. ATP + 5-Phosphoribosylamine + Glycine <=> ADP + Orthophosphate + 5'-Phosphoribosylglycinamide (R04144, EC 6.3.4.13). Catalysed by phosphoribosylamine---glycine ligase: purD (FH508_0021160).
- 5'-Phosphoribosylglycinamide <=> 5'-Phosphoribosyl-N-formylglycinamide. 10-Formyltetrahydrofolate + 5'-Phosphoribosylglycinamide <=> Tetrahydrofolate + 5'-Phosphoribosyl-N-formylglycinamide (R04325, EC 2.1.2.2). Catalysed by phosphoribosylglycinamide formyltransferase 1: purN (FH508_0021170).
- 5'-Phosphoribosyl-N-formylglycinamide <=> 2-(Formamido)-N1-(5'-phosphoribosyl)acetamidine. ATP + 5'-Phosphoribosyl-N-formylglycinamide + L-Glutamine + H2O <=> ADP + Orthophosphate + 2-(Formamido)-N1-(5'-phosphoribosyl)acetamidine + L-Glutamate (R04463, EC 6.3.5.3). Catalysed by phosphoribosylformylglycinamidine synthase subunit PurS: purS (FH508_0021195); phosphoribosylformylglycinamidine synthase subunit PurQ / glutaminase: purQ; phosphoribosylformylglycinamidine synthase subunit PurL: purL (FH508_0021185).
- 2-(Formamido)-N1-(5'-phosphoribosyl)acetamidine <=> Aminoimidazole ribotide. ATP + 2-(Formamido)-N1-(5'-phosphoribosyl)acetamidine <=> ADP + Orthophosphate + Aminoimidazole ribotide (R04208, EC 6.3.3.1). Catalysed by phosphoribosylformylglycinamidine cyclo-ligase: purM (FH508_0021175).
- Aminoimidazole ribotide <=> 5-Carboxyamino-1-(5-phospho-D-ribosyl)imidazole. ATP + Aminoimidazole ribotide + HCO3- <=> ADP + Orthophosphate + 5-Carboxyamino-1-(5-phospho-D-ribosyl)imidazole (R07404, EC 6.3.4.18). Catalysed by 5-(carboxyamino)imidazole ribonucleotide synthase: purK (FH508_0021210).
- 5-Carboxyamino-1-(5-phospho-D-ribosyl)imidazole <=> 1-(5-Phospho-D-ribosyl)-5-amino-4-imidazolecarboxylate (R07405, EC 5.4.99.18). Catalysed by 5-(carboxyamino)imidazole ribonucleotide mutase: purE (FH508_0021215).
- 1-(5-Phospho-D-ribosyl)-5-amino-4-imidazolecarboxylate <=> 1-(5'-Phosphoribosyl)-5-amino-4-(N-succinocarboxamide)-imidazole. ATP + 1-(5-Phospho-D-ribosyl)-5-amino-4-imidazolecarboxylate + L-Aspartate <=> ADP + Orthophosphate + 1-(5'-Phosphoribosyl)-5-amino-4-(N-succinocarboxamide)-imidazole (R04591, EC 6.3.2.6). Catalysed by phosphoribosylaminoimidazole-succinocarboxamide synthase: FH508_0009025, FH508_0021200.
- 1-(5'-Phosphoribosyl)-5-amino-4-(N-succinocarboxamide)-imidazole <=> 1-(5'-Phosphoribosyl)-5-amino-4-imidazolecarboxamide. 1-(5'-Phosphoribosyl)-5-amino-4-(N-succinocarboxamide)-imidazole <=> Fumarate + 1-(5'-Phosphoribosyl)-5-amino-4-imidazolecarboxamide (R04559, EC 4.3.2.2). Catalysed by adenylosuccinate lyase: purB (FH508_0021205).
- 1-(5'-Phosphoribosyl)-5-amino-4-imidazolecarboxamide <=> 1-(5'-Phosphoribosyl)-5-formamido-4-imidazolecarboxamide. 10-Formyltetrahydrofolate + 1-(5'-Phosphoribosyl)-5-amino-4-imidazolecarboxamide <=> Tetrahydrofolate + 1-(5'-Phosphoribosyl)-5-formamido-4-imidazolecarboxamide (R04560, EC 2.1.2.3). Catalysed by phosphoribosylaminoimidazolecarboxamide formyltransferase / IMP cyclohydrolase: purH.
- N6-Acetyl-LL-2,6-diaminoheptanedioate <=> N-Acetyl-L-2-amino-6-oxopimelate. N6-Acetyl-LL-2,6-diaminoheptanedioate + 2-Oxoglutarate <=> N-Acetyl-L-2-amino-6-oxopimelate + L-Glutamate (R04467, EC 2.6.1.-). Catalysed by aminotransferase: FH508_0009940.
- 2-Octaprenyl-6-methoxy-1,4-benzoquinone <=> 2-Octaprenyl-3-methyl-6-methoxy-1,4-benzoquinone. 2-Octaprenyl-6-methoxy-1,4-benzoquinone + S-Adenosyl-L-methionine <=> 2-Octaprenyl-3-methyl-6-methoxy-1,4-benzoquinone + S-Adenosyl-L-homocysteine (R04990). Catalysed by demethylmenaquinone methyltransferase / 2-methoxy-6-polyprenyl-1,4-benzoquinol methylase: FH508_0007870.
- meso-2,3-Butanediol <=> (S)-Acetoin. meso-2,3-Butanediol + NAD+ <=> (S)-Acetoin + NADH + H+ (R10504, EC 1.1.1.-). Catalysed by (R,R)-butanediol dehydrogenase / meso-butanediol dehydrogenase / diacetyl reductase: FH508_0014050, FH508_0015835.
- D-Fructose <=> D-Fructose 6-phosphate. ATP + D-Fructose <=> ADP + D-Fructose 6-phosphate (R00760, EC 2.7.1.4). Catalysed by fructokinase: FH508_0000750, FH508_0009530.
- (S)-3-Methyl-2-oxopentanoic acid + Enzyme N6-(lipoyl)lysine <=> [Dihydrolipoyllysine-residue (2-methylpropanoyl)transferase] S-(2-methylbutanoyl)dihydrolipoyllysine + CO2 (R04225, EC 1.2.4.4). Catalysed by 2-oxoisovalerate dehydrogenase E1 component subunit alpha: FH508_0014715; 2-oxoisovalerate dehydrogenase E1 component subunit beta: FH508_0014710.
- Enzyme N6-(dihydrolipoyl)lysine + NAD+ <=> Enzyme N6-(lipoyl)lysine + NADH + H+ (R07618, EC 1.8.1.4). Catalysed by dihydrolipoyl dehydrogenase: lpdA.

[Other genes on the map]
- FH508_0001190: nitric oxide synthase oxygenase [K00491; EC 1.14.14.47]
- plsX (FH508_0005310): phosphate acyltransferase PlsX [K03621; EC 2.3.1.274]

Name of this pathway: Biosynthesis of secondary metabolites - Lysinibacillus sp. CD3-6
KEGG pathway lyc01110

[Modules complete in this genome]
- Valine/isoleucine biosynthesis, pyruvate => valine / 2-oxobutanoate => isoleucine (M00019)
- Cysteine biosynthesis, serine => cysteine (M00021)
- Shikimate pathway, phosphoenolpyruvate + erythrose-4P => chorismate (M00022)
- Tryptophan biosynthesis, chorismate => tryptophan (M00023)
- Histidine biosynthesis, PRPP => histidine (M00026)
- Glyoxylate cycle (M00012)
- Threonine biosynthesis, aspartate => homoserine => threonine (M00018)
- Leucine biosynthesis, 2-oxoisovalerate => 2-oxoisocaproate (M00432)
- Siroheme biosynthesis, glutamyl-tRNA => siroheme (M00846)

[Related pathways]
- Glycolysis / Gluconeogenesis; Citrate cycle (TCA cycle); Pentose phosphate pathway; Ascorbate and aldarate metabolism; Mycolic acid biosynthesis; Steroid biosynthesis; Ubiquinone and other terpenoid-quinone biosynthesis; Arginine biosynthesis; Purine metabolism; Alanine, aspartate and glutamate metabolism; Glycine, serine and threonine metabolism; Monobactam biosynthesis; Cysteine and methionine metabolism; Valine, leucine and isoleucine degradation; Valine, leucine and isoleucine biosynthesis; Lysine biosynthesis; Penicillin and cephalosporin biosynthesis; Carbapenem biosynthesis; Histidine metabolism; Tryptophan metabolism; Phenylalanine, tyrosine and tryptophan biosynthesis; Novobiocin biosynthesis; Phosphonate and phosphinate metabolism; Cyanoamino acid metabolism; Starch and sucrose metabolism; Glycerolipid metabolism; Glycerophospholipid metabolism; alpha-Linolenic acid metabolism; Glyoxylate and dicarboxylate metabolism; Butanoate metabolism; Riboflavin metabolism; Pantothenate and CoA biosynthesis; Porphyrin metabolism; Terpenoid backbone biosynthesis; Sesquiterpenoid and triterpenoid biosynthesis; Biosynthesis of various plant secondary metabolites
